Fructose and mannose metabolism in an organism or community that the file does not name
Subsystem of SRR9274819.asm1 (Gibbons-Lab/2021_microbiome_course_data), a genome-scale metabolic model of an organism or community that the file does not name. It holds 7 reactions and 8 genes.
The model file names no subsystems; reactions are grouped by the subsystem or pathway that their identifiers have in BiGG, VMH, KEGG or MetaCyc, so a group may be only a fragment of its pathway.

1. A6PAG
   ATP + D-Galactose => ADP + D-Galactose 6-phosphate + H+  (cytosol)
   Genes: k141_23_169

2. A6PAG2
   ATP + Beta D-Galactose => ADP + D-Galactose 6-phosphate + H+  (cytosol)
   Genes: k141_23_169

3. ABFPT2
   ATP + Beta-D-fructose => ADP + D-Fructose 6-phosphate + H+  (cytosol)

4. D Fructose 1 phosphate D glyceraldehyde 3 phosphate lyase, EC 4.1.2.13
   D-Fructose 1-phosphate <=> Dihydroxyacetone phosphate + D-Glyceraldehyde  (cytosol)
   Genes: k141_38_75

5. Mannose 1 phosphate guanylyltransferase, EC 2.7.7.13
   GTP + H+ + D-Mannose 1-phosphate => GDP-D-mannose + Diphosphate  (cytosol)
   Genes: k141_10_30 or k141_22_65 or k141_59_74

6. L-rhamnose transport via proton symport
   H+ [extracellular space] + L-Rhamnose [extracellular space] => H+ [cytosol] + L-Rhamnose [cytosol]
   Genes: k141_50_40

7. D sorbitol dehydrogenase  D fructose producing, EC 1.1.1.14, 1.1.1.15
   NAD+ + D-Sorbitol => D-Fructose + H+ + NADH  (cytosol)
   Genes: k141_23_51 or k141_23_55